GCA_023347275.1 (dienerlab/2026_strain_course): L-isoleucine biosynthesis IV
Organism: an organism or community that the file does not name
15 reactions and 6 genes.

reaction | equation | compartment | EC | gene rule | PMID
rxn00806_c0: L-Leucine:2-oxoglutarate aminotransferase | 2-Oxoglutarate + L-Leucine ⇌ L-Glutamate + 4MOP | cytosol | 2.6.1.42 | CP094468_1_122 | -
rxn00903_c0: L-Valine:2-oxoglutarate aminotransferase | 2-Oxoglutarate + L-Valine ⇌ L-Glutamate + 3-Methyl-2-oxobutanoate | cytosol | 2.6.1.42 | CP094468_1_122 | -
rxn01575_c0: L-Isoleucine:2-oxoglutarate aminotransferase | 2-Oxoglutarate + L-Isoleucine ⇌ L-Glutamate + 3MOP | cytosol | 2.6.1.42 | CP094468_1_122 | -
rxn00898_c0: 2,3-Dihydroxy-3-methylbutanoate hydro-lyase | 2,3-Dihydroxy-isovalerate → H2O + 3-Methyl-2-oxobutanoate | cytosol | 4.2.1.9 | CP094468_1_2159 or CP094468_1_493 | -
rxn15467_c0: (R)-2,3-Dihydroxy-3-methylbutanoate hydro-lyase | (2R)-2,3-dihydroxy-3-methylbutanoate → H2O + 3-Methyl-2-oxobutanoate | cytosol | 4.2.1.9 | CP094468_1_2159 or CP094468_1_493 | -
rxn00003_c0: pyruvate:pyruvate acetaldehydetransferase (decarboxylating) | H+ + 2 Pyruvate → CO2 + ALCTT | cytosol | 2.2.1.6 | CP094468_1_2162 or CP094468_1_286 | -
rxn02185_c0: 2-Acetolactate pyruvate-lyase (carboxylating) | ALCTT + TPP ⇌ Pyruvate + 2-Hydroxyethyl-ThPP | cytosol | 2.2.1.6 | CP094468_1_2162 or CP094468_1_286 | -
rxn00011_c0: pyruvate:thiamin diphosphate acetaldehydetransferase (decarboxylating) | H+ + Pyruvate + TPP → CO2 + 2-Hydroxyethyl-ThPP | cytosol | 2.2.1.6 | CP094468_1_2162 or CP094468_1_286 | -
rxn03194_c0: (S)-2-Aceto-2-hydroxybutanoate pyruvate-lyase (carboxylating) | 2-Hydroxyethyl-ThPP + 2-Oxobutyrate ⇌ TPP + 2-Aceto-2-hydroxybutanoate | cytosol | 2.2.1.6 | CP094468_1_2162 or CP094468_1_286 | -
rxn15491_c0: (S)-2-Acetolactate pyruvate-lyase (carboxylating) | TPP + (2S)-2-hydroxy-2-methyl-3-oxobutanoate ⇌ Pyruvate + 2-Hydroxyethyl-ThPP | cytosol | 2.2.1.6 | CP094468_1_2162 or CP094468_1_286 | -
rxn08043_c0: pyruvate:2-oxobutanoate acetaldehydetransferase (decarboxylating) | H+ + Pyruvate + 2-Oxobutyrate → CO2 + 2-Aceto-2-hydroxybutanoate | cytosol | 2.2.1.6 | CP094468_1_2162 or CP094468_1_286 | -
rxn08764_c0: ketol-acid reductoisomerase (2-Acetolactate) | H+ + NADPH + 2-Aceto-2-hydroxybutanoate ⇌ NADP + 2,3-Dihydroxy-3-methylvalerate | cytosol | 1.1.1.86 | CP094468_1_2160 | -
rxn03437_c0: (R)-2,3-Dihydroxy-3-methylpentanoate hydro-lyase | 2,3-Dihydroxy-3-methylvalerate → H2O + 3MOP | cytosol | 4.2.1.9 | CP094468_1_2159 or CP094468_1_493 | -
rxn09889_c0: dihydroxy-acid dehydratase (2,3-dihydroxy-3-methylpentanoate) | 2,3-Dihydroxy-3-methylvalerate → H2O + (R)-2-Oxo-3-methylpentanoate | cytosol | 4.2.1.9 | CP094468_1_2159 or CP094468_1_493 | -
rxn15021_c0: pyruvate:pyruvate acetaldehydetransferase (decarboxylating) | H+ + 2 Pyruvate → CO2 + (2S)-2-hydroxy-2-methyl-3-oxobutanoate | cytosol | 2.2.1.6 | CP094468_1_2162 or CP094468_1_286 | -